Biosynthesis of unsaturated fatty acids in an organism or community that the file does not name
Subsystem of XR_SR (itsamit/BovineGut), a genome-scale metabolic model of an organism or community that the file does not name. It holds 10 reactions and 1 gene.
The model file names no subsystems; reactions are grouped by the subsystem or pathway that their identifiers have in BiGG, VMH, KEGG or MetaCyc, so a group may be only a fragment of its pathway.

1. rxn11713 (rxn11713_c0pr), EC 3.1.2.2
   alpha-Linolenoyl-CoA + H2O <-> Linolenate + CoA + 2 H+  (c0pr)
   Genes: fig|6666666.670881.peg.667

2. rxn11714 (rxn11714_c0pr), EC 3.1.2.2
   (5Z,8Z,11Z,14Z,17Z)-Icosapentaenoyl-CoA + H2O <-> Eicosapentaenoic acid + CoA + 2 H+  (c0pr)
   Genes: fig|6666666.670881.peg.667

3. Linoleoyl-CoA hydrolase (rxn11712_c0pr), EC 3.1.2.-, 3.1.2.2
   Linoleoyl-CoA + H2O <-> Linoleate + CoA + 2 H+  (c0pr)
   Genes: fig|6666666.670881.peg.667

4. Oleoyl-CoA hydrolase (rxn11711_c0pr), EC 3.1.2.-, 3.1.2.2
   Oleoyl-CoA + H2O <-> Oleate + CoA + 2 H+  (c0pr)
   Genes: fig|6666666.670881.peg.667

5. rxn11718 (rxn11718_c0pr), EC 3.1.2.2
   Arachidonyl-CoA + H2O <-> Arachidonate + CoA + 2 H+  (c0pr)
   Genes: fig|6666666.670881.peg.667

6. Icosanoyl-CoA hydrolase (rxn11710_c0pr), EC 3.1.2.2
   Icosanoyl-CoA + H2O <-> Arachidic acid + CoA + 2 H+  (c0pr)
   Genes: fig|6666666.670881.peg.667

7. rxn11715 (rxn11715_c0pr), EC 3.1.2.2
   (4Z,7Z,10Z,13Z,16Z,19Z)-Docosahexaenoyl-CoA + H2O <-> Docosahexaenoic acid + CoA + 2 H+  (c0pr)
   Genes: fig|6666666.670881.peg.667

8. Stearoyl CoA hydrolase (rxn08444_c0pr), EC 3.1.2.2
   H2O + strcoa <-> ocdca + CoA + H+  (c0pr)
   Genes: fig|6666666.670881.peg.667

9. rxn11717 (rxn11717_c0pr), EC 3.1.2.2
   8,11,14-Icosatrienoyl-CoA + H2O <-> 8,11,14-Icosatrienoate + CoA + 2 H+  (c0pr)
   Genes: fig|6666666.670881.peg.667

10. rxn11716 (rxn11716_c0pr), EC 3.1.2.2
   gamma-Linolenoyl-CoA + H2O <-> Gamolenic acid + CoA + 2 H+  (c0pr)
   Genes: fig|6666666.670881.peg.667